1263011.0 (lanl/friendlyNets): genome-scale metabolic model of Firmicutes bacterium CAG:238
File 1263011.0.xml in the GitHub repository lanl/friendlyNets.

The model has 767 reactions, 752 metabolites and 448 genes. Metabolites by compartment: cytosol 677, extracellular space 75.
The model file names no subsystems; reactions are grouped by the subsystem or pathway that their identifiers have in BiGG, VMH, KEGG or MetaCyc, so a group may be only a fragment of its pathway.

Subsystems (reactions, genes):
- Reactions with no subsystem: 201, 138
- Transport: 85, 79
- Exchange and demand reactions: 78, 0
- Pyrimidine metabolism: 57, 34
- Purine metabolism: 55, 35
- Glycine, serine and threonine metabolism: 16, 13
- Porphyrin and chlorophyll metabolism: 15, 7
- Lysine biosynthesis: 14, 15
- Nicotinate and nicotinamide metabolism: 12, 11
- Arginine and proline metabolism: 12, 19
- Ubiquinone and other terpenoid-quinone biosynthesis: 11, 6
- Alanine, aspartate and glutamate metabolism: 10, 15
- Terpenoid backbone biosynthesis: 10, 6
- Phenylalanine, tyrosine and tryptophan biosynthesis: 9, 7
- Pentose phosphate pathway: 9, 8
- Cysteine and methionine metabolism: 8, 13
- Glycolysis / Gluconeogenesis: 8, 10
- One carbon pool by folate: 8, 6
- Histidine metabolism: 7, 8
- Amino sugar and nucleotide sugar metabolism: 7, 5
- Peptidoglycan biosynthesis: 6, 5
- Glycerophospholipid metabolism: 6, 5
- Fatty acid elongation: 6, 1
- Pantothenate and CoA biosynthesis: 6, 4
- Vitamin B6 metabolism: 5, 4
- Citrate cycle (TCA cycle): 5, 9
- Lysine degradation: 4, 4
- Pyruvate metabolism: 4, 5
- Glycerolipid metabolism: 3, 4
- Folate biosynthesis: 3, 2
- Methane metabolism: 3, 2
- Carbon fixation in photosynthetic organisms: 3, 4
- Biotin metabolism: 3, 1
- Nitrogen metabolism: 3, 1
- Fatty acid biosynthesis: 3, 5
- D-Glutamine and D-glutamate metabolism: 3, 3
- Sulfur metabolism: 3, 1
- superpathway of chorismate metabolism: 3, 0
- ubiquinol-8 biosynthesis (eukaryotic): 3, 0
- L-methionine biosynthesis I: 3, 0
- mevalonate pathway III (archaea): 3, 0
- Benzoate degradation: 2, 2
- Phenylalanine metabolism: 2, 7
- Riboflavin metabolism: 2, 1
- Propanoate metabolism: 2, 4
- Butanoate metabolism: 2, 5
- Fructose and mannose metabolism: 2, 3
- Valine, leucine and isoleucine degradation: 2, 2
- D-Alanine metabolism: 2, 2
- Thiamine metabolism: 2, 2
- Synthesis and degradation of ketone bodies: 2, 2
- long-chain fatty acid activation: 2, 4
- L-histidine degradation II: 2, 0
- sulfide oxidation III (persulfide dioxygenase): 2, 0
- Biosynthesis of siderophore group nonribosomal peptides: 1, 1
- Pentose and glucuronate interconversions: 1, 1
- Taurine and hypotaurine metabolism: 1, 1
- Fatty Acid Degradation: 1, 1
- L-lysine biosynthesis I: 1, 1
- Aminoacyl-tRNA biosynthesis: 1, 1
- rubber biosynthesis: 1, 1
- Glutathione metabolism: 1, 1
- ATP biosynthesis: 1, 4
- ophiobolin F biosynthesis: 1, 1
- enterobacterial common antigen biosynthesis: 1, 1
- beta-Alanine metabolism: 1, 2
- Lipopolysaccharide biosynthesis: 1, 1
- 9-decynoate biosynthesis: 1, 1
- S-methyl-5'-thioadenosine degradation III: 1, 1
- methylerythritol phosphate pathway I: 1, 1
- methanogenesis from dimethylamine: 1, 1
- Valine, leucine and isoleucine biosynthesis: 1, 0
- Tryptophan metabolism: 1, 0
- L-lysine degradation VII: 1, 0
- poly(ribitol phosphate) wall teichoic acid biosynthesis I (B. subtilis): 1, 0
- glucose and glucose-1-phosphate degradation: 1, 0
- Starch and sucrose metabolism: 1, 0
- pyridoxal 5'-phosphate biosynthesis II: 1, 0
- L-histidine degradation V: 1, 0
- mixed acid fermentation: 1, 0
- L-cysteine degradation II: 1, 0
- sulfur oxidation II (Fe+3-dependent): 1, 0

Biomass reaction biomass: 0.00719528 Siroheme + 0.00719528 Calomide + 0.00719528 Mn2+ + 0.0544956 L-Tryptophan + 0.0251172 Phosphatidylglycerol dioctadecanoyl + 0.00719528 Sulfate + 0.00309563 Stearoyllipoteichoic acid (n=24), linked, glucose substituted + 0.00719528 Heme + 0.0251172 Stearoylcardiolipin (B. subtilis) + 0.00309563 tcam + 0.00719528 Ca2+ + 0.00719528 Menaquinone 8 + 0.00309563 Stearoyllipoteichoic acid (n=24), linked, D-alanine substituted + 0.00719528 Cl- + 0.00719528 5-Methyltetrahydrofolate + 0.00719528 2-Demethylmenaquinone 8 + 0.0116907 dGTP + 0.00719528 S-Adenosyl-L-methionine + 0.409331 Glycine + 0.176189 L-Phenylalanine + RNA transcription + Protein biosynthesis + 0.161028 L-Proline + 0.00719528 Tetrahydrofolate + 0.00719528 FAD + 0.0151845 TTP + 0.0424026 GTP + 0.00309563 glycerol teichoic acid (n=45), linked, unsubstituted + 0.11104 L-Tyrosine + 0.186842 L-Threonine + 0.00309563 Stearoyllipoteichoic acid (n=24), linked, unsubstituted + 0.267561 L-Alanine + 0.0261242 CTP + 0.261005 L-Glutamine + 0.0251172 phosphatidylethanolamine dioctadecanoyl + 41.2914 ATP + 0.00719528 NADP + 0.056954 L-Cysteine + 0.00719528 Fe2+ + 0.00719528 BIOT + 0.193398 L-Arginine + 0.00719528 Putrescine + 0.34746 L-Leucine + 0.00719528 UDP-N-acetylglucosamine + 0.00719528 CoA + 0.00719528 ACP + 0.00719528 Spermidine + 0.00309563 Stearoyllipoteichoic acid (n=24), linked, N-acetyl-D-glucosamine + 0.148326 L-Aspartate + 0.00719528 TPP + 0.00309563 glycerol teichoic acid (n=45), linked, D-ala substituted + 0.00719528 Mg + 0.00309563 Bactoprenyl diphosphate + 0.00719528 NAD + DNA replication + 0.261005 L-Glutamate + 0.00309563 Peptidoglycan polymer (n subunits) + 0.0151845 dATP + 0.00719528 FMN + 0.00719528 K+ + 0.216753 L-Serine + 0.00719528 GSH + 0.00719528 Zn2+ + 0.307716 L-Valine + 0.148326 L-Asparagine + 41.257 H+ + 0.0819482 L-Histidine + 0.113498 L-Methionine + 0.0116907 dCTP + 0.00719528 Riboflavin + 0.270429 L-Isoleucine + 0.0282247 UTP + 0.00719528 fe3 + 0.323695 L-Lysine + 0.00719528 10-Formyltetrahydrofolate + 0.00309563 glycerol teichoic acid (n=45), linked, glucose substituted + 0.00719528 Ubiquinone-8 + 0.00719528 Co2+ + 0.00719528 Cu2+ + 0.00719528 Pyridoxal phosphate => 0.00719528 apo-ACP + Biomass + 0.00719528 Cobinamide + 41.2498 Phosphate + 0.00719528 Dimethylbenzimidazole + 41.257 ADP + 0.0123825 Peptidoglycan polymer (n-1 subunits) + 45.354 H2O + 0.184897 PPi